Tetrahydrobiopterin metabolism in Lysinibacillus sphaericus C3-41
Subsystem of AGORA 1.03 Lysinibacillus sphaericus C3-41, a genome-scale metabolic model of Lysinibacillus sphaericus C3-41. It holds 3 reactions and 2 genes.

1. 6, 7-Dihydropteridine Reductase (DHPR), EC 1.5.1.34
   6,7-dihydrobiopterin + H+ + NADH => NAD+ + 5,6,7,8-tetrahydrobiopterin  (cytosol)
   Genes: g.1506.peg.2772

2. GTP Cyclohydrolase I (GTPCI), EC 3.5.4.16
   GTP + H2O => 7,8-dihydroneopterin 3-triphosphate(4-) + Formate + H+  (cytosol)
   Genes: 444177.5.peg.2052

3. NADPH:6, 7-Dihydropteridine Oxidoreductase Ec:1.5.1.34 (r0398)
   6,7-dihydrobiopterin + H+ + NADPH => NADP+ + 5,6,7,8-tetrahydrobiopterin  (cytosol)
   Genes: g.1506.peg.2772

Genes: g.1506.peg.2772, 444177.5.peg.2052